Cell wall biosynthesis in Escherichia coli KTE220
Subsystem of AGORA2 Escherichia coli KTE220, a genome-scale metabolic model of Escherichia coli KTE220, version 2.01. It holds 40 reactions and 37 genes.

1. R07384 (CDPEAS)
   CMP + 2 H+ + Plasmenylethanolamine <=> 1-Alkenyl-2-acylglycerol + CDP-ethanolamine(1-)  (cytosol)
   Genes: A17E_RS01080 or WP_000964134.1

2. CDP-glycerol polyglycerophosphate glycerophosphotransferase (CDPGLYCGPT)
   N-Acetyl-beta-D-mannosaminyl-1,4-N-acetyl-D- glucosaminyldiphosphoundecaprenol + 45 CDPglycerol <=> 45 CMP + 45 H+ + Prenol-45n teichoic acid  (cytosol)
   Genes: unknown gene and A17E_RS09175

3. Ethanolamine ammonia-lyase (ETHAAL), EC 4.3.1.7
   Ethanolamine => Acetaldehyde + Ammonium  (cytosol)
   Genes: A17E_RS12040 or (WP_000372364.1 or A17E_RS12045) or (A17E_RS18905 or WP_000423742.1)

4. Ethanolamine phosphorylase (ETHAP), EC 4.99.1.-
   Ethanolamine + phosphate => (2-Aminoethyl)phosphonate + Hydrogen peroxide  (cytosol)
   Genes: A17E_RS07150

5. glucosamine-1-phosphate N-acetyltransferase (G1PACT), EC 2.3.1.157
   Acetyl-CoA + D-Glucosamine 1-phosphate => N-Acetyl-D-glucosamine 1-phosphate + CoA + H+  (cytosol)
   Genes: 1181766.3.3847_5_4.peg

6. glutamine synthetase (uaaAgld) (GLNSP1), EC 6.3.1.2
   ATP + Ammonium + Undecaprenyl-diphospho-N-acetylmuramoyl-(N-acetylglucosamine)-L-alanyl-D-glutamyl-L-lysyl-D-alanyl-D-alanine => ADP + H+ + phosphate + Undecaprenyl-diphospho-N-acetylmuramoyl-(N-acetylglucosamine)-L-alanyl-D-glutaminyl-L-lysyl-D-alanyl-D-alanine  (cytosol)
   Genes: A17E_RS04470

7. 3-hydroxybutyryl-CoA dehydrogenase (HBCD), EC 1.1.1.157
   3-hydroxyadipyl-CoA + NAD+ => 2 H+ + NADH + 3-Oxoadipyl-CoA  (cytosol)

8. Hexadecanoyl(palmitoyl)-glycerol-3-phosphate O-acyltransferase (HDG3PACT)
   Glycerol 3-phosphate + fa6coa,Iso-C16:0 CoA Isohexadecanoyl-CoA <=> 1-hexadecanoyl-sn-glycerol 3-phosphate + CoA  (cytosol)
   Genes: (WP_001272796.1 or A17E_RS03550) or (A17E_RS19110 and A17E_RS08615)

9. phosphoglucosamine mutase (PGAMT), EC 5.4.2.10
   D-Glucosamine 1-phosphate <=> D-Glucosamine 6-phosphate  (cytosol)
   Genes: 1181766.3.3243_3.peg

10. Stearoyl-glycerol-3-phosphate O-acyltransferase (SGAT)
   Glycerol 3-phosphate + Stearoyl-CoA (n-C18:0CoA) => 1-octadecanoyl-sn-glycerol 3-phosphate + CoA  (cytosol)
   Genes: (A17E_RS03550 or WP_001272796.1) or (A17E_RS19110 and A17E_RS08615)

11. Tetradecanoyl-CoA(myristoyl)-glycerol-3-phosphate O-acyltransferase (TDG3PACT)
   Glycerol 3-phosphate + Tetradecanoyl-CoA (n-C14:0CoA) <=> 1-tetradecanoyl-sn-glycerol 3-phosphate + CoA  (cytosol)
   Genes: (A17E_RS03550 or WP_001272796.1) or (A17E_RS19110 and A17E_RS08615)

12. dTDP-4-amino-4,6-dideoxy-D-glucose transaminase (TDPAGTA), EC 2.6.1.59
   dTDP-4-dehydro-6-deoxy-alpha-D-glucose(2-) + L-glutamate => 2-Oxoglutarate + dTDP-4-amino-4,6-dideoxy-D-galactose  (cytosol)
   Genes: A17E_RS04955

13. dTDP-4-amino-4,6-dideoxy-D-glucose acetyltransferase (TDPADGAT), EC 2.3.1.210
   Acetyl-CoA + dTDP-4-amino-4,6-dideoxy-D-galactose => CoA + dTDP-4-acetamido-4,6-dideoxy-D-galactose + H+  (cytosol)
   Genes: A17E_RS04960

14. DTDP-4-Dehydrorhamnose 3, 5-Epimerase (TDPDRE), EC 5.1.3.13
   dTDP-4-dehydro-6-deoxy-alpha-D-glucose(2-) => dTDP-4-dehydro-6-deoxy-L-mannose(2-)  (cytosol)

15. myristoyl-lipoteichoic acid synthesis (n=24), linked, N-acetylglucosamine substituted (TECA5S140), EC 2.7.8.-
   Myristoyllipoteichoic acid (n=24), linked, unsubstituted + 24 UDP-N-acetyl-alpha-D-glucosamine(2-) <=> 24 H+ + Myristoyllipoteichoic acid (n=24), linked, N-acetyl-D-glucosamine + 24 UDP  (cytosol)
   Genes: A17E_RS04990

16. palmitoyl-lipoteichoic acid synthesis (n=24), linked, N-acetylglucosamine substituted (TECA5S160), EC 2.7.8.-
   Palmitoyllipoteichoic acid (n=24), linked, unsubstituted + 24 UDP-N-acetyl-alpha-D-glucosamine(2-) <=> 24 H+ + Palmitoyllipoteichoic acid (n=24), linked, N-acetyl-D-glucosamine + 24 UDP  (cytosol)
   Genes: A17E_RS04990

17. stearoyl-lipoteichoic acid synthesis (n=24), linked, N-acetylglucosamine substituted (TECA5S180), EC 2.7.8.-
   Stearoyllipoteichoic acid (n=24), linked, unsubstituted + 24 UDP-N-acetyl-alpha-D-glucosamine(2-) <=> 24 H+ + Stearoyllipoteichoic acid (n=24), linked, N-acetyl-D-glucosamine + 24 UDP  (cytosol)
   Genes: A17E_RS04990

18. anteisopentadecanoyl-lipoteichoic acid synthesis (n=24), linked, N-acetylglucosamine substituted (TECA5SAI15), EC 2.7.8.-
   Anteisopentadecanoyllipoteichoic acid (n=24), linked, unsubstituted + 24 UDP-N-acetyl-alpha-D-glucosamine(2-) <=> Anteisopentadecanoyllipoteichoic acid (n=24), linked, N-acetyl-D-glucosamine + 24 H+ + 24 UDP  (cytosol)
   Genes: A17E_RS04990

19. anteisoheptadecanoyl-lipoteichoic acid synthesis (n=24), linked, N-acetylglucosamine substituted (TECA5SAI17), EC 2.7.8.-
   Anteisoheptadecanoyllipoteichoic acid (n=24), linked, unsubstituted + 24 UDP-N-acetyl-alpha-D-glucosamine(2-) <=> Anteisoheptadecanoyllipoteichoic acid (n=24), linked, N-acetyl-D-glucosamine + 24 H+ + 24 UDP  (cytosol)
   Genes: A17E_RS04990

20. isotetradecanoyl-lipoteichoic acid synthesis (n=24), linked, N-acetylglucosamine substituted (TECA5SI14), EC 2.7.8.-
   Isotetradecanoyllipoteichoic acid (n=24), linked, unsubstituted + 24 UDP-N-acetyl-alpha-D-glucosamine(2-) <=> 24 H+ + Isotetradecanoyllipoteichoic acid (n=24), linked, N-acetyl-D-glucosamine + 24 UDP  (cytosol)
   Genes: A17E_RS04990

21. isopentadecanoyl-lipoteichoic acid synthesis (n=24), linked, N-acetylglucosamine substituted (TECA5SI15), EC 2.7.8.-
   Isopentadecanoyllipoteichoic acid (n=24), linked, unsubstituted + 24 UDP-N-acetyl-alpha-D-glucosamine(2-) <=> 24 H+ + Isopentadecanoyllipoteichoic acid (n=24), linked, N-acetyl-D-glucosamine + 24 UDP  (cytosol)
   Genes: A17E_RS04990

22. isohexadecanoyl-lipoteichoic acid synthesis (n=24), linked, N-acetylglucosamine substituted (TECA5SI16), EC 2.7.8.-
   Isohexadecanoyllipoteichoic acid (n=24), linked, unsubstituted + 24 UDP-N-acetyl-alpha-D-glucosamine(2-) <=> 24 H+ + Isohexadecanoyllipoteichoic acid (n=24), linked, N-acetyl-D-glucosamine + 24 UDP  (cytosol)
   Genes: A17E_RS04990

23. isoheptadecanoyl-lipoteichoic acid synthesis (n=24), linked, N-acetylglucosamine substituted (TECA5SI17), EC 2.7.8.-
   Isoheptadecanoyllipoteichoic acid (n=24), linked, unsubstituted + 24 UDP-N-acetyl-alpha-D-glucosamine(2-) <=> 24 H+ + Isoheptadecanoyllipoteichoic acid (n=24), linked, N-acetyl-D-glucosamine + 24 UDP  (cytosol)
   Genes: A17E_RS04990

24. UDP-N-acetylenolpyruvoylglucosamine reductase (UAPGR), EC 1.1.1.158
   H+ + NADPH + UDP-N-acetyl-3-O-(1-carboxyvinyl)-D-glucosamine => NADP+ + UDP-N-acetylmuramate  (cytosol)
   Genes: A17E_RS03920 or WP_001016654.1

25. UDP-N-acetylmuramoyl-L-alanine synthetase (UAMAS), EC 6.3.2.8
   L-alanine + ATP + UDP-N-acetylmuramate => ADP + H+ + phosphate + UDP-N-acetylmuramoyl-L-alanine  (cytosol)
   Genes: A17E_RS01060 or (WP_000919226.1 or WP_000030923.1)

26. UDP-N-acetylmuramoyl-L-alanyl-D-glutamate synthetase (UAMAGS), EC 6.3.2.9
   ATP + D-Glutamate + UDP-N-acetylmuramoyl-L-alanine => ADP + H+ + phosphate + UDP-N-acetylmuramoyl-L-alanyl-D-glutamate  (cytosol)
   Genes: A17E_RS01075

27. UDP-N-acetylmuramoyl-L-alanyl-D-glutamate:L-lysine ligase (AMAGLL)
   ATP + L-lysine + UDP-N-acetylmuramoyl-L-alanyl-D-glutamate <=> ADP + H+ + phosphate + UDP-N-acetylmuramoyl-L-alanyl-alpha-D-glutamyl-L-lysine  (cytosol)
   Genes: A17E_RS09955 or WP_000192752.1

28. UDP-N-acetylmuramoyl-L-alanyl-D-glutamyl-meso-2,6-diaminopimelate synthetase (UAAGDS), EC 6.3.2.13
   meso-2,6-Diaminoheptanedioate + ATP + UDP-N-acetylmuramoyl-L-alanyl-D-glutamate => ADP + H+ + phosphate + UDP-N-acetylmuramoyl-L-alanyl-D-gamma-glutamyl-meso-2,6-diaminopimelate  (cytosol)
   Genes: A17E_RS01090

29. UDP-N-acetylmuramoyl-L-alanyl-D-glutamyl-meso-2,6-diaminopimeloyl-D-alanyl-D-alanine synthetase (UGMDDS), EC 6.3.2.15
   D-Alanyl-D-alanine + ATP + UDP-N-acetylmuramoyl-L-alanyl-D-gamma-glutamyl-meso-2,6-diaminopimelate => ADP + H+ + phosphate + UDP-N-acetylmuramoyl-L-alanyl-D-glutamyl-meso-2,6-diaminopimeloyl-D-alanyl-D-alanine  (cytosol)

30. phospho-N-acetylmuramoyl-pentapeptide-transferase (meso-2,6-diaminopimelate) (PAPPT3), EC 2.7.8.13
   Undecaprenyl phosphate + UDP-N-acetylmuramoyl-L-alanyl-D-glutamyl-meso-2,6-diaminopimeloyl-D-alanyl-D-alanine => Undecaprenyl-diphospho-N-acetylmuramoyl-L-alanyl-D-glutamyl-meso-2,6-diaminopimeloyl-D-alanyl-D-alanine + UMP  (cytosol)
   Genes: WP_000964134.1 or A17E_RS01080

31. UDP-N-acetylglucosamine-N-acetylmuramyl-(pentapeptide)pyrophosphoryl-undecaprenol N-acetylglucosamine transferase (UAGPT3), EC 2.4.1.227
   UDP-N-acetyl-alpha-D-glucosamine(2-) + Undecaprenyl-diphospho-N-acetylmuramoyl-L-alanyl-D-glutamyl-meso-2,6-diaminopimeloyl-D-alanyl-D-alanine => H+ + Undecaprenyl-diphospho-N-acetylmuramoyl-(N-acetylglucosamine)-L-ala-D-glu-meso-2,6-diaminopimeloyl-D-ala-D-ala + UDP  (cytosol)
   Genes: WP_000016564.1 or A17E_RS01065

32. glutamine synthetase (uaagmda) (GLNSP3), EC 6.3.1.2
   ATP + Ammonium + Undecaprenyl-diphospho-N-acetylmuramoyl-(N-acetylglucosamine)-L-ala-D-glu-meso-2,6-diaminopimeloyl-D-ala-D-ala => ADP + H+ + phosphate + Undecaprenyl-diphospho-N-acetylmuramoyl-(N-acetylglucosamine)-L-alanyl-D-glutaminyl-meso-2,6-diaminopimeloyl-D-alanyl-D-alanine  (cytosol)
   Genes: A17E_RS04470

33. Peptidoglycan subunit synthesis (PEPGLY)
   Peptidoglycan polymer (n-1 subunits) + H+ + Undecaprenyl-diphospho-N-acetylmuramoyl-(N-acetylglucosamine)-L-ala-D-glu-meso-2,6-diaminopimeloyl-D-ala-D-ala => Peptidoglycan polymer (n subunits) + CO2 + Undecaprenyl diphosphate  (cytosol)
   Genes: A17E_RS00750 or A17E_RS07040

34. undecaprenyl-diphosphatase (UDCPDP), EC 3.6.1.27
   H2O + Undecaprenyl diphosphate => H+ + phosphate + Undecaprenyl phosphate  (cytosol)
   Genes: WP_000892317.1 or A17E_RS08625 or WP_001305111.1

35. UDP-N-acetylglucosamine:undecaprenylphosphate N-acetylglucosamine -1-phosphate transferase (ACGAMT), EC 2.7.8.33
   UDP-N-acetyl-alpha-D-glucosamine(2-) + Undecaprenyl phosphate => UMP + Undecaprenyl diphospho N-acetyl-glucosamine  (cytosol)
   Genes: A17E_RS04990

36. phospho-N-acetylmuramoyl-pentapeptide-transferase (gamma-glutamate) (PAPPT2), EC 2.7.8.13
   UDP-N-acetylmuramoyl-L-alanyl-gamma-D-glutamyl-L-lysyl-D-alanyl-D-alanine + Undecaprenyl phosphate => Undecaprenyl-diphospho-N-acetylmuramoyl-L-alanyl-gamma-D-glutamyl-L-lysyl-D-alanyl-D-alanine + UMP  (cytosol)
   Genes: A17E_RS01080 or WP_000964134.1

37. UDP-N-acetylglucosamine-N-acetylmuramyl-(pentapeptide)pyrophosphoryl-undecaprenol N-acetylglucosamine transferase (UAGPT2), EC 2.4.1.227
   Undecaprenyl-diphospho-N-acetylmuramoyl-L-alanyl-gamma-D-glutamyl-L-lysyl-D-alanyl-D-alanine + UDP-N-acetyl-alpha-D-glucosamine(2-) => H+ + Undecaprenyl-diphospho-N-acetylmuramoyl-(N-acetylglucosamine)-L-alanyl-gamma-D-glutamyl-L-lysyl-D-alanyl-D-alanine + UDP  (cytosol)
   Genes: WP_000016564.1 or A17E_RS01065

38. glutamine synthetase (uaaGgla) (GLNSP2), EC 6.3.1.2
   ATP + Ammonium + Undecaprenyl-diphospho-N-acetylmuramoyl-(N-acetylglucosamine)-L-alanyl-gamma-D-glutamyl-L-lysyl-D-alanyl-D-alanine => ADP + H+ + phosphate + Undecaprenyl-diphospho-N-acetylmuramoyl-(N-acetylglucosamine)-L-alanyl-D-isoglutaminyl-L-lysyl-D-alanyl-D-alanine  (cytosol)
   Genes: A17E_RS04470

39. Undecaprenyl diphosphate synthase (UDCPDPS), EC 2.5.1.31
   Farnesyl diphosphate + 8 Isopentenyl diphosphate => 8 Diphosphate + Undecaprenyl diphosphate  (cytosol)
   Genes: A17E_RS00635

40. URFGTT, EC 2.1.1.-
   2-Octaprenyl-6-methoxy-1,4-benzoquinone + S-Adenosyl-L-methionine => 2-Octaprenyl-3-methyl-6-methoxy-1,4-benzoquinone + S-Adenosyl-L-homocysteine + H+  (cytosol)
   Genes: 1181766.3.3963_13.peg

Genes: A17E_RS04990, A17E_RS09955, WP_000192752.1, A17E_RS01080, WP_000964134.1, A17E_RS09175, A17E_RS12040, WP_000372364.1, A17E_RS12045, A17E_RS18905, WP_000423742.1, A17E_RS07150, 1181766.3.3847_5_4.peg, A17E_RS04470, WP_001272796.1, A17E_RS03550, A17E_RS19110, A17E_RS08615, A17E_RS00750, A17E_RS07040, 1181766.3.3243_3.peg, A17E_RS04960, A17E_RS04955, A17E_RS01090, WP_000016564.1, A17E_RS01065, A17E_RS01075, A17E_RS01060, WP_000919226.1, WP_000030923.1, A17E_RS03920, WP_001016654.1, WP_000892317.1, A17E_RS08625, WP_001305111.1, A17E_RS00635, 1181766.3.3963_13.peg